Cardiolipin Biosynthesis CL(a-13:0/14:0/21:0/a-25:0) (SMP0675314)

Organism: Rattus norvegicus
Category: Metabolite Pathway / Metabolic
Propagated by homology from SMP0230668

Summary
Cardiolipin (CL) is an important component of the inner mitochondrial membrane where it constitutes about 20% of the total lipid composition. It is essential for the optimal function of numerous enzymes that are involved in mitochondrial energy metabolism (Wikipedia). Cardiolipin biosynthesis occurs mainly in the mitochondria, but there also exists an alternative synthesis route for CDP-diacylglycerol that takes place in the endoplasmic reticulum. This second route may supplement this pathway. All membrane-localized enzymes are coloured dark green in the image. First, dihydroxyacetone phosphate (or glycerone phosphate) from glycolysis is used by the cytosolic enzyme glycerol-3-phosphate dehydrogenase [NAD(+)] to synthesize sn-glycerol 3-phosphate. Second, the mitochondrial outer membrane enzyme glycerol-3-phosphate acyltransferase esterifies an acyl-group to the sn-1 position of sn-glycerol 3-phosphate to form 1-acyl-sn-glycerol 3-phosphate (lysophosphatidic acid or LPA). Third, the enzyme 1-acyl-sn-glycerol-3-phosphate acyltransferase converts LPA into phosphatidic acid (PA or 1,2-diacyl-sn-glycerol 3-phosphate) by esterifying an acyl-group to the sn-2 position of the glycerol backbone. PA is then transferred to the inner mitochondrial membrane to continue cardiolipin synthesis. Fourth, magnesium-dependent phosphatidate cytidylyltransferase catalyzes the conversion of PA into CDP-diacylglycerol. Fifth, CDP-diacylglycerol--glycerol-3-phosphate 3-phosphatidyltransferase synthesizes phosphatidylglycerophosphate (PGP). Sixth, phosphatidylglycerophosphatase and protein-tyrosine phosphatase dephosphorylates PGP to form phosphatidylglycerol (PG). Last, cardiolipin synthase catalyzes the synthesis of cardiolipin by transferring a phosphatidyl group from a second CDP-diacylglycerol to PG. It requires a divalent metal cation cofactor.

References
PMID 15057822, PMID 22673903, PMID 15489334, PMID 15632090